Pathway: Arginine and proline metabolism - Pantoea sp. PSNIH2
KEGG pathway panp00330
Organism: Pantoea sp. PSNIH2 (Prokaryotes > Bacteria > Enterobacteria > Pantoea)
Genes are placed on KEGG's reference pathway by orthology. The organism may not use every step.
Class: Metabolism > Amino acid metabolism

## Arginine succinyltransferase pathway, arginine => glutamate (module M00879, complete in this genome)
1) L-Arginine => N2-Succinyl-L-arginine. Succinyl-CoA + L-Arginine <=> CoA + N2-Succinyl-L-arginine (R00832, EC 2.3.1.109). Catalysed by arginine N-succinyltransferase: PSNIH2_09045.
2) N2-Succinyl-L-arginine => N2-Succinyl-L-ornithine. N2-Succinyl-L-arginine + 2 H2O <=> N2-Succinyl-L-ornithine + CO2 + 2 Ammonia (R04189, EC 3.5.3.23). Catalysed by succinylarginine dihydrolase: PSNIH2_09035.
3) N2-Succinyl-L-ornithine => N-Succinyl-L-glutamate 5-semialdehyde. N2-Succinyl-L-ornithine + 2-Oxoglutarate <=> N-Succinyl-L-glutamate 5-semialdehyde + L-Glutamate (R04217, EC 2.6.1.81). Catalysed by succinylornithine aminotransferase: PSNIH2_09050.
4) N-Succinyl-L-glutamate 5-semialdehyde => N-Succinyl-L-glutamate. N-Succinyl-L-glutamate 5-semialdehyde + NAD+ + H2O <=> N-Succinyl-L-glutamate + NADH + H+ (R05049, EC 1.2.1.71). Catalysed by succinylglutamic semialdehyde dehydrogenase: astD (PSNIH2_09040).
5) N-Succinyl-L-glutamate => L-Glutamate. N-Succinyl-L-glutamate + H2O <=> L-Glutamate + Succinate (R00411, EC 3.5.1.96). Catalysed by succinylglutamate desuccinylase: PSNIH2_09030.

## Polyamine biosynthesis, arginine => agmatine => putrescine => spermidine (module M00133, complete in this genome)
1) L-Arginine => Agmatine. L-Arginine <=> Agmatine + CO2 (R00566, EC 4.1.1.19). Catalysed by arginine decarboxylase: PSNIH2_01730.
2) Agmatine => Putrescine. Agmatine + H2O <=> Putrescine + Urea (R01157, EC 3.5.3.11). Catalysed by agmatinase: PSNIH2_01735.
3) New starting compound: S-Adenosyl-L-methionine => S-Adenosylmethioninamine. S-Adenosyl-L-methionine + H+ <=> S-Adenosylmethioninamine + CO2 (R00178, EC 4.1.1.50). Catalysed by S-adenosylmethionine decarboxylase: PSNIH2_14225.
4) S-Adenosylmethioninamine + Putrescine => Spermidine. S-Adenosylmethioninamine + Putrescine <=> 5'-Methylthioadenosine + Spermidine (R01920, EC 2.5.1.16). Catalysed by spermidine synthase: PSNIH2_14220.

## Proline biosynthesis, glutamate => proline (module M00015, complete in this genome)
1) L-Glutamate => L-Glutamyl 5-phosphate. ATP + L-Glutamate <=> ADP + L-Glutamyl 5-phosphate (R00239, EC 2.7.2.11). Catalysed by glutamate 5-kinase: PSNIH2_13595.
2) L-Glutamyl 5-phosphate => L-Glutamate 5-semialdehyde. L-Glutamate 5-semialdehyde + Orthophosphate + NADP+ <=> L-Glutamyl 5-phosphate + NADPH + H+ (R03313, EC 1.2.1.41). Catalysed by glutamate-5-semialdehyde dehydrogenase: PSNIH2_13590.
3) L-Glutamate 5-semialdehyde <=> (S)-1-Pyrroline-5-carboxylate. L-Glutamate 5-semialdehyde <=> (S)-1-Pyrroline-5-carboxylate + H2O (R03314). Non-enzymatic.
4) (S)-1-Pyrroline-5-carboxylate <=> L-Proline. L-Proline + NADP+ <=> (S)-1-Pyrroline-5-carboxylate + NADPH + H+ (R01251, EC 1.5.1.2). Catalysed by pyrroline-5-carboxylate reductase: PSNIH2_12960.

## Proline degradation, proline => glutamate (module M00970, complete in this genome)
1) L-Proline => (S)-1-Pyrroline-5-carboxylate. L-Proline + Quinone <=> (S)-1-Pyrroline-5-carboxylate + Hydroquinone (R01253, EC 1.5.5.2). Catalysed by RHH-type transcriptional regulator, proline utilization regulon repressor / proline dehydrogenase / delta 1-pyrroline-5-carboxylate dehydrogenase: putA (PSNIH2_05995).
2) (S)-1-Pyrroline-5-carboxylate <=> L-Glutamate 5-semialdehyde. L-Glutamate 5-semialdehyde <=> (S)-1-Pyrroline-5-carboxylate + H2O (R03314). Non-enzymatic.
3) L-Glutamate 5-semialdehyde => L-Glutamate. L-Glutamate 5-semialdehyde + NADP+ + H2O <=> L-Glutamate + NADPH + H+ (R13148, EC 1.2.1.88). Catalysed by RHH-type transcriptional regulator, proline utilization regulon repressor / proline dehydrogenase / delta 1-pyrroline-5-carboxylate dehydrogenase: putA.

## GABA biosynthesis, prokaryotes, putrescine => GABA (module M00136, partly present)
1) Putrescine => gamma-L-Glutamylputrescine. ATP + L-Glutamate + Putrescine <=> ADP + Orthophosphate + gamma-L-Glutamylputrescine (R07414, EC 6.3.1.11). Catalysed by gamma-glutamylputrescine synthase: PSNIH2_05250.
2) gamma-L-Glutamylputrescine => gamma-Glutamyl-gamma-aminobutyraldehyde. gamma-L-Glutamylputrescine + H2O + Oxygen <=> gamma-Glutamyl-gamma-aminobutyraldehyde + Ammonia + Hydrogen peroxide (R07415, EC 1.4.3.-). Catalysed by gamma-glutamylputrescine oxidase: PSNIH2_05235.
3) gamma-Glutamyl-gamma-aminobutyraldehyde => 4-(L-gamma-Glutamylamino)butanoate. Reaction R07417 or R07418. No gene is listed for this step.
4) 4-(L-gamma-Glutamylamino)butanoate => 4-Aminobutanoate. 4-(L-gamma-Glutamylamino)butanoate + H2O <=> 4-Aminobutanoate + L-Glutamate (R07419, EC 3.5.1.94). Catalysed by gamma-glutamyl-gamma-aminobutyrate hydrolase: PSNIH2_05245.

## Further reactions
(S)-1-Pyrroline-5-carboxylate <=> L-Proline. L-Proline + NAD+ <=> (S)-1-Pyrroline-5-carboxylate + NADH + H+ (R01248, EC 1.5.1.2). Catalysed by pyrroline-5-carboxylate reductase: PSNIH2_12960.
L-Ornithine => Putrescine. L-Ornithine <=> Putrescine + CO2 (R00670, EC 4.1.1.17). Catalysed by ornithine decarboxylase: PSNIH2_01580.
Putrescine => N-Acetylputrescine. Acetyl-CoA + Putrescine <=> CoA + N-Acetylputrescine (R01154, EC 2.3.1.57). Catalysed by diamine N-acetyltransferase: PSNIH2_02820.
Creatinine => N-Methylhydantoin. Creatinine + H2O <=> N-Methylhydantoin + Ammonia (R02922, EC 3.5.4.21). Catalysed by cytosine/creatinine deaminase: PSNIH2_18965.
L-Glutamate 5-semialdehyde => L-Glutamate. L-Glutamate 5-semialdehyde + NAD+ + H2O <=> L-Glutamate + NADH + H+ (R00245, EC 1.2.1.88). Catalysed by RHH-type transcriptional regulator, proline utilization regulon repressor / proline dehydrogenase / delta 1-pyrroline-5-carboxylate dehydrogenase: putA.
(S)-1-Pyrroline-5-carboxylate => L-Glutamate. (S)-1-Pyrroline-5-carboxylate + NAD+ + 2 H2O <=> L-Glutamate + NADH + H+ (R00707, EC 1.2.1.88). Catalysed by RHH-type transcriptional regulator, proline utilization regulon repressor / proline dehydrogenase / delta 1-pyrroline-5-carboxylate dehydrogenase: putA.
L-1-Pyrroline-3-hydroxy-5-carboxylate => Hydroxyproline. Hydroxyproline + NAD+ <=> L-1-Pyrroline-3-hydroxy-5-carboxylate + NADH + H+ (R03291, EC 1.5.1.2). Catalysed by pyrroline-5-carboxylate reductase: PSNIH2_12960.
L-1-Pyrroline-3-hydroxy-5-carboxylate => Hydroxyproline. Hydroxyproline + NADP+ <=> L-1-Pyrroline-3-hydroxy-5-carboxylate + NADPH + H+ (R03293, EC 1.5.1.2). Catalysed by pyrroline-5-carboxylate reductase: PSNIH2_12960.
L-4-Hydroxyglutamate semialdehyde => L-erythro-4-Hydroxyglutamate. L-erythro-4-Hydroxyglutamate + NADH + H+ <=> L-4-Hydroxyglutamate semialdehyde + NAD+ + H2O (R05051, EC 1.2.1.88). Catalysed by RHH-type transcriptional regulator, proline utilization regulon repressor / proline dehydrogenase / delta 1-pyrroline-5-carboxylate dehydrogenase: putA.
L-erythro-4-Hydroxyglutamate => (4R)-4-Hydroxy-2-oxoglutarate. L-erythro-4-Hydroxyglutamate + 2-Oxoglutarate <=> (4R)-4-Hydroxy-2-oxoglutarate + L-Glutamate (R05052, EC 2.6.1.1). Catalysed by aspartate aminotransferase: PSNIH2_10945.
L-1-Pyrroline-3-hydroxy-5-carboxylate => L-erythro-4-Hydroxyglutamate. L-1-Pyrroline-3-hydroxy-5-carboxylate + NAD+ + 2 H2O <=> L-erythro-4-Hydroxyglutamate + NADH + H+ (R04444, EC 1.2.1.88). Catalysed by RHH-type transcriptional regulator, proline utilization regulon repressor / proline dehydrogenase / delta 1-pyrroline-5-carboxylate dehydrogenase: putA.
L-1-Pyrroline-3-hydroxy-5-carboxylate => L-erythro-4-Hydroxyglutamate. L-1-Pyrroline-3-hydroxy-5-carboxylate + NADP+ + 2 H2O <=> L-erythro-4-Hydroxyglutamate + NADPH + H+ (R04445, EC 1.2.1.88). Catalysed by RHH-type transcriptional regulator, proline utilization regulon repressor / proline dehydrogenase / delta 1-pyrroline-5-carboxylate dehydrogenase: putA.

## Modules complete in this genome
Polyamine biosynthesis, arginine => agmatine => putrescine => spermidine (M00133)
Proline biosynthesis, glutamate => proline (M00015)
Arginine succinyltransferase pathway, arginine => glutamate (M00879)
Proline degradation, proline => glutamate (M00970)
